# Carbon metabolism - Aedes albopictus (Asian tiger mosquito)
KEGG pathway aalb01200
Organism: Aedes albopictus (Asian tiger mosquito) (Eukaryotes > Animals > Insects > Diptera)
The steps and any description are KEGG's general ones. This genome's genes are matched to them by orthology.
Class: Pathway map

Carbon metabolism is the most basic aspect of life. This map presents an overall view of central carbon metabolism, where the number of carbons is shown for each compound denoted by a circle, excluding a cofactor (CoA, CoM, THF, or THMPT) that is replaced by an asterisk. The map contains carbon utilization pathways of glycolysis (map00010), pentose phosphate pathway (map00030), and citrate cycle (map00020), and six known carbon fixation pathways (map00710 and map00720) as well as some pathways of methane metabolism (map00680). The six carbon fixation pathways are: (1) reductive pentose phosphate cycle (Calvin cycle) in plants and cyanobacteria that perform oxygenic photosynthesis, (2) reductive citrate cycle in photosynthetic green sulfur bacteria and some chemolithoautotrophs, (3) 3-hydroxypropionate bi-cycle in photosynthetic green nonsulfur bacteria, two variants of 4-hydroxybutyrate pathways in Crenarchaeota called (4) hydroxypropionate-hydroxybutyrate cycle and (5) dicarboxylate-hydroxybutyrate cycle, and (6) reductive acetyl-CoA pathway in methanogenic bacteria.

Pentose phosphate pathway (Pentose phosphate cycle) (module M00004, complete in this genome)
Step 1: beta-D-Glucose 6-phosphate => D-Glucono-1,5-lactone 6-phosphate. beta-D-Glucose 6-phosphate + NADP+ <=> D-Glucono-1,5-lactone 6-phosphate + NADPH + H+ (R02736, EC 1.1.1.363, 1.1.1.49). Catalysed by glucose-6-phosphate 1-dehydrogenase: Zw (109399098), 115267825. Alternatively: beta-D-Glucose 6-phosphate + NAD+ <=> D-Glucono-1,5-lactone 6-phosphate + NADH + H+ (R10907, EC 1.1.1.363). Catalysed by glucose-6-phosphate 1-dehydrogenase: Zw, 115267825.
Step 2: D-Glucono-1,5-lactone 6-phosphate => 6-Phospho-D-gluconate. D-Glucono-1,5-lactone 6-phosphate + H2O <=> 6-Phospho-D-gluconate (R02035, EC 3.1.1.31). Catalysed by 6-phosphogluconolactonase: 109426940, 109623344.
Step 3: 6-Phospho-D-gluconate => D-Ribulose 5-phosphate. 6-Phospho-D-gluconate + NADP+ <=> D-Ribulose 5-phosphate + CO2 + NADPH + H+ (R01528, EC 1.1.1.44). Catalysed by 6-phosphogluconate dehydrogenase: Pgd (109416303). Alternatively: 6-Phospho-D-gluconate + NAD+ <=> D-Ribulose 5-phosphate + CO2 + NADH + H+ (R10221, EC 1.1.1.343). Catalysed by 6-phosphogluconate dehydrogenase: Pgd.
Step 4: D-Ribulose 5-phosphate <=> D-Xylulose 5-phosphate (R01529, EC 5.1.3.1). Catalysed by ribulose-phosphate 3-epimerase: Rpe (109417788), 115265257.
Step 5: From the product of step 3: D-Ribulose 5-phosphate <=> D-Ribose 5-phosphate. D-Ribose 5-phosphate <=> D-Ribulose 5-phosphate (R01056, EC 5.3.1.6). Catalysed by ribose 5-phosphate isomerase A: Rpi (109413070).
Step 6: D-Ribose 5-phosphate + D-Xylulose 5-phosphate <=> Sedoheptulose 7-phosphate + D-Glyceraldehyde 3-phosphate. Sedoheptulose 7-phosphate + D-Glyceraldehyde 3-phosphate <=> D-Ribose 5-phosphate + D-Xylulose 5-phosphate (R01641, EC 2.2.1.1). Catalysed by transketolase: 109417152.
Step 7: Sedoheptulose 7-phosphate + D-Glyceraldehyde 3-phosphate <=> D-Erythrose 4-phosphate + D-Fructose 6-phosphate (R08575, EC 2.2.1.2). Catalysed by transaldolase: Taldo (109410618), 109433537.
Step 8: D-Erythrose 4-phosphate + D-Xylulose 5-phosphate <=> D-Fructose 6-phosphate + D-Glyceraldehyde 3-phosphate. D-Fructose 6-phosphate + D-Glyceraldehyde 3-phosphate <=> D-Erythrose 4-phosphate + D-Xylulose 5-phosphate (R01067, EC 2.2.1.1). Catalysed by transketolase: 109417152.
Step 9: D-Fructose 6-phosphate <=> alpha-D-Glucose 6-phosphate. alpha-D-Glucose 6-phosphate <=> D-Fructose 6-phosphate (R13199, EC 5.3.1.9). Catalysed by glucose-6-phosphate isomerase: Pgi (109401160).
Step 10: alpha-D-Glucose 6-phosphate <=> beta-D-Glucose 6-phosphate (R02739, EC 5.3.1.9). Catalysed by glucose-6-phosphate isomerase: Pgi.

Glycolysis (Embden-Meyerhof pathway), glucose => pyruvate (module M00001, complete in this genome)
Step 1: alpha-D-Glucose => alpha-D-Glucose 6-phosphate. ATP + alpha-D-Glucose <=> ADP + alpha-D-Glucose 6-phosphate (R01786, EC 2.7.1.1). Catalysed by hexokinase: Hex-A (109405279), 109418619. Alternatively: alpha-D-Glucose + ADP <=> alpha-D-Glucose 6-phosphate + AMP (R09085, EC 2.7.1.147). Catalysed by ADP-dependent glucokinase: 109403070, 115259994, 115270391.
Step 2: alpha-D-Glucose 6-phosphate <=> D-Fructose 6-phosphate. Reaction R13199 (Pgi), as in step 9 of module M00004.
Step 3: D-Fructose 6-phosphate => D-Fructose 1,6-bisphosphate. ATP + D-Fructose 6-phosphate <=> ADP + D-Fructose 1,6-bisphosphate (R00756, EC 2.7.1.11). Catalysed by 6-phosphofructokinase 1: 109423326.
Step 4: D-Fructose 1,6-bisphosphate <=> Glycerone phosphate + D-Glyceraldehyde 3-phosphate (R01068, EC 4.1.2.13). Catalysed by fructose-bisphosphate aldolase, class I: 109399309, 109433355.
Step 5: Glycerone phosphate <=> D-Glyceraldehyde 3-phosphate. D-Glyceraldehyde 3-phosphate <=> Glycerone phosphate (R01015, EC 5.3.1.1). Catalysed by triosephosphate isomerase (TIM): Tpi (109425340).
Step 6: D-Glyceraldehyde 3-phosphate <=> 3-Phospho-D-glyceroyl phosphate. D-Glyceraldehyde 3-phosphate + Orthophosphate + NAD+ <=> 3-Phospho-D-glyceroyl phosphate + NADH + H+ (R01061, EC 1.2.1.12). Catalysed by glyceraldehyde 3-phosphate dehydrogenase (phosphorylating): 109413713.
Step 7: 3-Phospho-D-glyceroyl phosphate <=> 3-Phospho-D-glycerate. ATP + 3-Phospho-D-glycerate <=> ADP + 3-Phospho-D-glyceroyl phosphate (R01512, EC 2.7.2.3). Catalysed by phosphoglycerate kinase: Pgk (109415040), 109621950.
Step 8: 3-Phospho-D-glycerate <=> 2-Phospho-D-glycerate. 2-Phospho-D-glycerate <=> 3-Phospho-D-glycerate (R01518, EC 5.4.2.11). Catalysed by 2,3-bisphosphoglycerate-dependent phosphoglycerate mutase: 109400507, 109431948.
Step 9: 2-Phospho-D-glycerate <=> Phosphoenolpyruvate. 2-Phospho-D-glycerate <=> Phosphoenolpyruvate + H2O (R00658, EC 4.2.1.11). Catalysed by enolase 1/2/3: Eno (109408124).
Step 10: Phosphoenolpyruvate => Pyruvate. ATP + Pyruvate <=> ADP + Phosphoenolpyruvate (R00200, EC 2.7.1.40). Catalysed by pyruvate kinase: 109401780, 109423532.

Citrate cycle (TCA cycle, Krebs cycle) (module M00009, complete in this genome)
Step 1: Acetyl-CoA + Oxaloacetate <=> Citrate. Citrate + CoA <=> Acetyl-CoA + H2O + Oxaloacetate (R00351, EC 2.3.3.1). Catalysed by citrate synthase: kdn (109433123).
Step 2: Citrate => Isocitrate. Citrate <=> cis-Aconitate + H2O (R01325, EC 4.2.1.3). Catalysed by aconitate hydratase: 109409733, 109419884, 109420720, 115255144. Then: Isocitrate <=> cis-Aconitate + H2O (R01900, EC 4.2.1.3). Catalysed by aconitate hydratase: 109409733, 109419884, 109420720, 115255144. Alternatively: Citrate <=> Isocitrate (R01324, EC 4.2.1.3). Catalysed by aconitate hydratase: 109409733, 109419884, 109420720, 115255144.
Step 3: Isocitrate => 2-Oxoglutarate. Isocitrate + NADP+ <=> Oxalosuccinate + NADPH + H+ (R01899, EC 1.1.1.42). Catalysed by isocitrate dehydrogenase: 109407766, 109431241. Then: Oxalosuccinate <=> 2-Oxoglutarate + CO2 (R00268, EC 1.1.1.42). Catalysed by isocitrate dehydrogenase: 109407766, 109431241. Alternatively: Isocitrate + NADP+ <=> 2-Oxoglutarate + CO2 + NADPH + H+ (R00267, EC 1.1.1.42). Catalysed by isocitrate dehydrogenase: 109407766, 109431241. Alternatively: Isocitrate + NAD+ <=> 2-Oxoglutarate + CO2 + NADH + H+ (R00709, EC 1.1.1.41). Catalysed by isocitrate dehydrogenase (NAD+): Idh3b (109401397), 109401488, Idh3g (109410418), 109411640, Idh3a (109428133), 109432894, 115254071.
Step 4: 2-Oxoglutarate + Enzyme N6-(lipoyl)lysine => [Dihydrolipoyllysine-residue succinyltransferase] S-succinyldihydrolipoyllysine. 2-Oxoglutarate + Thiamin diphosphate <=> 3-Carboxy-1-hydroxypropyl-ThPP + CO2 (R00621, EC 1.2.4.2). Catalysed by 2-oxoglutarate dehydrogenase E1 component: 109426592. Then: 3-Carboxy-1-hydroxypropyl-ThPP + Enzyme N6-(lipoyl)lysine <=> [Dihydrolipoyllysine-residue succinyltransferase] S-succinyldihydrolipoyllysine + Thiamin diphosphate (R03316, EC 1.2.4.2). Catalysed by 2-oxoglutarate dehydrogenase E1 component: 109426592. Alternatively: 2-Oxoglutarate + Enzyme N6-(lipoyl)lysine <=> [Dihydrolipoyllysine-residue succinyltransferase] S-succinyldihydrolipoyllysine + CO2 (R01700, EC 1.2.4.2). Catalysed by 2-oxoglutarate dehydrogenase E1 component: 109426592.
Step 5: [Dihydrolipoyllysine-residue succinyltransferase] S-succinyldihydrolipoyllysine => Succinyl-CoA + Enzyme N6-(dihydrolipoyl)lysine. Succinyl-CoA + Enzyme N6-(dihydrolipoyl)lysine <=> CoA + [Dihydrolipoyllysine-residue succinyltransferase] S-succinyldihydrolipoyllysine (R02570, EC 2.3.1.61). Catalysed by 2-oxoglutarate dehydrogenase E2 component (dihydrolipoamide succinyltransferase): 109398975, 109425537.
Step 6: Enzyme N6-(dihydrolipoyl)lysine => Enzyme N6-(lipoyl)lysine. Enzyme N6-(dihydrolipoyl)lysine + NAD+ <=> Enzyme N6-(lipoyl)lysine + NADH + H+ (R07618, EC 1.8.1.4). Catalysed by dihydrolipoyl dehydrogenase: 109426525.
Step 7: Succinyl-CoA <=> Succinate. GTP + Succinate + CoA <=> GDP + Orthophosphate + Succinyl-CoA (R00432, EC 6.2.1.4). Catalysed by succinyl-CoA synthetase alpha subunit: 109414164, 115257202; succinyl-CoA synthetase beta subunit: 109397148, ScsbetaG (109400723), ScsbetaA (109413576), 115257007, 115259663. Alternatively: ITP + Succinate + CoA <=> IDP + Orthophosphate + Succinyl-CoA (R00727, EC 6.2.1.4). Catalysed by succinyl-CoA synthetase alpha subunit: 109414164, 115257202; succinyl-CoA synthetase beta subunit: 109397148, ScsbetaG, ScsbetaA, 115257007, 115259663.
Step 8: Succinate <=> Fumarate. Quinone + Succinate <=> Hydroquinone + Fumarate (R02164, EC 1.3.5.1). Catalysed by succinate dehydrogenase (ubiquinone) flavoprotein subunit: 115253577; succinate dehydrogenase (ubiquinone) iron-sulfur subunit: SdhB (109423293); succinate dehydrogenase (ubiquinone) cytochrome b560 subunit: SdhC (109406496); succinate dehydrogenase (ubiquinone) membrane anchor subunit: SdhD (109401913), 109409358, 115258812.
Step 9: Fumarate <=> (S)-Malate. (S)-Malate <=> Fumarate + H2O (R01082, EC 4.2.1.2). Catalysed by fumarate hydratase, class II: 109405631, 109426342, 115253554.
Step 10: (S)-Malate <=> Oxaloacetate. (S)-Malate + NAD+ <=> Oxaloacetate + NADH + H+ (R00342, EC 1.1.1.37). Catalysed by malate dehydrogenase: Mdh1 (109411704); malate dehydrogenase: 109407222, Mdh2 (109426322).

Malonate semialdehyde pathway, propanoyl-CoA => acetyl-CoA (module M00013, complete in this genome)
Step 1: Propanoyl-CoA => Propenoyl-CoA. Electron-transferring flavoprotein + Propanoyl-CoA <=> Reduced electron-transferring flavoprotein + Propenoyl-CoA (R04432, EC 1.3.8.1). Catalysed by butyryl-CoA dehydrogenase: 109402844, 109402853, 109422646, 115271087. Alternatively: Propanoyl-CoA + Oxygen <=> Propenoyl-CoA + Hydrogen peroxide (R12356, EC 1.3.3.6). Catalysed by acyl-CoA oxidase: 109407753, 109414117, 109418937, 109420686, Acox3 (109427905), ACOX1 (109431293), 109431993.
Step 2: Propenoyl-CoA => 3-Hydroxypropionyl-CoA. 3-Hydroxypropionyl-CoA <=> Propenoyl-CoA + H2O (R03045, EC 4.2.1.17). Catalysed by enoyl-CoA hydratase: Echs1 (109402267), 109433172, 115257878.
Step 3: 3-Hydroxypropionyl-CoA => 3-Hydroxypropanoate. 3-Hydroxypropanoate + CoA <=> 3-Hydroxypropionyl-CoA + H2O (R03158, EC 3.1.2.4). Catalysed by 3-hydroxyisobutyryl-CoA hydrolase: 109400080, 115254377.
Step 4: 3-Hydroxypropanoate => 3-Oxopropanoate. 3-Hydroxypropanoate + NAD+ <=> 3-Oxopropanoate + NADH + H+ (R01608, EC 1.1.1.59). Catalysed by 3-hydroxyisobutyrate/3-hydroxypropionate dehydrogenase: 109417854, 109426815.
Step 5: 3-Oxopropanoate => Acetyl-CoA. 3-Oxopropanoate + CoA + NAD+ <=> Acetyl-CoA + CO2 + NADH + H+ (R00705, EC 1.2.1.18, 1.2.1.27). Catalysed by malonate-semialdehyde dehydrogenase (acetylating) / methylmalonate-semialdehyde dehydrogenase: 109411223, 115262194. Alternatively: 3-Oxopropanoate + CoA + NADP+ <=> Acetyl-CoA + CO2 + NADPH + H+ (R00706, EC 1.2.1.18). Catalysed by malonate-semialdehyde dehydrogenase (acetylating) / methylmalonate-semialdehyde dehydrogenase: 109411223, 115262194.

Glycine cleavage system (module M00621, complete in this genome)
Step 1: Glycine + Lipoylprotein <=> [Protein]-S8-aminomethyldihydrolipoyllysine + CO2 (R03425, EC 1.4.4.2). Catalysed by glycine cleavage system P protein (glycine dehydrogenase): 109419637, 109623011.
Step 2: [Protein]-S8-aminomethyldihydrolipoyllysine + Tetrahydrofolate <=> Dihydrolipoylprotein + 5,10-Methylenetetrahydrofolate + Ammonia (R04125, EC 2.1.2.10). Catalysed by glycine cleavage system T protein (aminomethyltransferase): 109427059, 115261854, 115265558.
Step 3: Dihydrolipoylprotein => Lipoylprotein. Dihydrolipoylprotein + NAD+ <=> Lipoylprotein + NADH + H+ (R03815, EC 1.8.1.4). Catalysed by dihydrolipoyl dehydrogenase: 109426525.
Step 4: From the substrate of step 2: Glycine + Tetrahydrofolate => Ammonia + 5,10-Methylenetetrahydrofolate. Glycine + Tetrahydrofolate + NAD+ <=> 5,10-Methylenetetrahydrofolate + Ammonia + CO2 + NADH + H+ (R01221, EC 1.4.1.27). Catalysed by glycine cleavage system P protein (glycine dehydrogenase): 109419637, 109623011; dihydrolipoyl dehydrogenase: 109426525; glycine cleavage system T protein (aminomethyltransferase): 109427059, 115261854, 115265558; glycine cleavage system H protein: 109399422, 115270021, ppl (115270022).

Serine biosynthesis, glycerate-3P => serine (module M00020, complete in this genome)
Step 1: 3-Phospho-D-glycerate => 3-Phosphonooxypyruvate. 3-Phospho-D-glycerate + NAD+ <=> 3-Phosphonooxypyruvate + NADH + H+ (R01513, EC 1.1.1.95). Catalysed by D-3-phosphoglycerate dehydrogenase / 2-oxoglutarate reductase: 109411286, 115256771.
Step 2: 3-Phosphonooxypyruvate => O-Phospho-L-serine. O-Phospho-L-serine + 2-Oxoglutarate <=> 3-Phosphonooxypyruvate + L-Glutamate (R04173, EC 2.6.1.52). Catalysed by phosphoserine aminotransferase: 109423534.
Step 3: O-Phospho-L-serine => L-Serine. O-Phospho-L-serine + H2O <=> L-Serine + Orthophosphate (R00582, EC 3.1.3.3). Catalysed by phosphoserine phosphatase: aay (109407566).

Reductive pentose phosphate cycle (Calvin cycle) (module M00165, partly present)
Step 1: CO2 + D-Ribulose 1,5-bisphosphate => 3-Phospho-D-glycerate. Reaction R00024. No gene is listed for this step.
Step 2: 3-Phospho-D-glycerate <=> 3-Phospho-D-glyceroyl phosphate. Reaction R01512 (Pgk, 109621950), as in step 7 of module M00001.
Step 3: 3-Phospho-D-glyceroyl phosphate <=> D-Glyceraldehyde 3-phosphate. Reaction R01061 (109413713), as in step 6 of module M00001.
Step 4: D-Glyceraldehyde 3-phosphate <=> Glycerone phosphate. Reaction R01015 (Tpi), as in step 5 of module M00001.
Step 5: D-Glyceraldehyde 3-phosphate + Glycerone phosphate <=> D-Fructose 1,6-bisphosphate. Reaction R01068 (109399309, 109433355), as in step 4 of module M00001.
Step 6: D-Fructose 1,6-bisphosphate => D-Fructose 6-phosphate. D-Fructose 1,6-bisphosphate + H2O <=> D-Fructose 6-phosphate + Orthophosphate (R00762, EC 3.1.3.11). Catalysed by fructose-1,6-bisphosphatase I: 109409258.
Step 7: D-Fructose 6-phosphate + D-Glyceraldehyde 3-phosphate <=> D-Erythrose 4-phosphate + D-Xylulose 5-phosphate. Reaction R01067 (109417152), as in step 8 of module M00004.
Step 8: D-Erythrose 4-phosphate + Glycerone phosphate => Sedoheptulose 1,7-bisphosphate. Sedoheptulose 1,7-bisphosphate <=> Glycerone phosphate + D-Erythrose 4-phosphate (R01829, EC 4.1.2.13). Catalysed by fructose-bisphosphate aldolase, class I: 109399309, 109433355.
Step 9: From the product of step 7: D-Erythrose 4-phosphate + D-Fructose 6-phosphate <=> Sedoheptulose 7-phosphate + D-Glyceraldehyde 3-phosphate. Reaction R08575 (Taldo, 109433537), as in step 7 of module M00004.
Step 10: From the product of step 8: Sedoheptulose 1,7-bisphosphate => Sedoheptulose 7-phosphate. Reaction R01845. No gene is listed for this step.
Step 11: Sedoheptulose 7-phosphate + D-Glyceraldehyde 3-phosphate <=> D-Ribose 5-phosphate + D-Xylulose 5-phosphate. Reaction R01641 (109417152), as in step 6 of module M00004.
Step 12: D-Ribose 5-phosphate <=> D-Ribulose 5-phosphate. Reaction R01056 (Rpi), as in step 5 of module M00004.
Step 13: From the product of step 11: D-Xylulose 5-phosphate <=> D-Ribulose 5-phosphate. Reaction R01529 (Rpe, 115265257), as in step 4 of module M00004.
Step 14: D-Ribulose 5-phosphate => D-Ribulose 1,5-bisphosphate. Reaction R01523. No gene is listed for this step.

Photorespiration (module M00532, partly present)
Step 1: D-Ribulose 1,5-bisphosphate => 2-Phosphoglycolate + 3-Phospho-D-glycerate. Reaction R03140. No gene is listed for this step.
Step 2: 2-Phosphoglycolate => Glycolate. 2-Phosphoglycolate + H2O <=> Glycolate + Orthophosphate (R01334, EC 3.1.3.18). Catalysed by phosphoglycolate phosphatase: 109399621.
Step 3: Glycolate + Oxygen <=> Glyoxylate + Hydrogen peroxide (R00475, EC 1.1.3.15). Catalysed by (S)-2-hydroxy-acid oxidase: 109420323, 109420374, 115257463, 115260239.
Step 4: Hydrogen peroxide => Oxygen. 2 Hydrogen peroxide <=> Oxygen + 2 H2O (R00009, EC 1.11.1.6). Catalysed by catalase: 109430890.
Step 5: From the product of step 3: Glyoxylate + L-Glutamate => 2-Oxoglutarate + Glycine. Glycine + 2-Oxoglutarate <=> Glyoxylate + L-Glutamate (R00372, EC 2.6.1.44). Catalysed by alanine-glyoxylate transaminase / (R)-3-amino-2-methylpropionate-pyruvate transaminase: 109426022, 115268050; alanine-glyoxylate transaminase / serine-glyoxylate transaminase / serine-pyruvate transaminase: 109411428, 109423636, 109428861, Agxt (115264135), 115264148.
  Alternative to step 5: Glyoxylate => Glycine. L-Alanine + Glyoxylate <=> Pyruvate + Glycine (R00369, EC 2.6.1.44). Catalysed by alanine-glyoxylate transaminase / (R)-3-amino-2-methylpropionate-pyruvate transaminase: 109426022, 115268050; alanine-glyoxylate transaminase / serine-glyoxylate transaminase / serine-pyruvate transaminase: 109411428, 109423636, 109428861, Agxt, 115264148.
Step 6: Glycine => L-Serine. 5,10-Methylenetetrahydrofolate + Glycine + H2O <=> Tetrahydrofolate + L-Serine (R00945, EC 2.1.2.1). Catalysed by glycine hydroxymethyltransferase: 109409418.
Step 7: L-Serine + Glyoxylate <=> Hydroxypyruvate + Glycine (R00588, EC 2.6.1.45). Catalysed by alanine-glyoxylate transaminase / serine-glyoxylate transaminase / serine-pyruvate transaminase: 109411428, 109423636, 109428861, Agxt, 115264148.
Step 8: Hydroxypyruvate => D-Glycerate. Reaction R01388 or R01392. No gene is listed for this step.
Step 9: D-Glycerate => 3-Phospho-D-glycerate. Reaction R01514. No gene is listed for this step.
Step 10: From the product of step 7: Glycine => Ammonia. Reaction R01221 (109419637, 109623011, 109426525, 109427059, 115261854, 115265558, 109399422, 115270021, ppl), as in step 4 of module M00621.

Further reactions
  Crotonoyl-CoA <=> (S)-3-Hydroxybutanoyl-CoA. (S)-3-Hydroxybutanoyl-CoA <=> Crotonoyl-CoA + H2O (R03026, EC 4.2.1.17). Catalysed by enoyl-CoA hydratase: Echs1, 109433172, 115257878.
  Acetoacetyl-CoA <=> Acetyl-CoA. 2 Acetyl-CoA <=> CoA + Acetoacetyl-CoA (R00238, EC 2.3.1.9). Catalysed by acetyl-CoA C-acetyltransferase: 109416406, Acat1 (109420402), 109426727, Acat2 (115253562).
  Pyruvate => Oxaloacetate. ATP + Pyruvate + HCO3- <=> ADP + Orthophosphate + Oxaloacetate (R00344, EC 6.4.1.1). Catalysed by pyruvate carboxylase: 109397766, PCB (109428793), 115269413.
  D-Glycerate => 2-Phospho-D-glycerate. D-Glycerate + ATP <=> 2-Phospho-D-glycerate + ADP (R08572, EC 2.7.1.165). Catalysed by glycerate 2-kinase: 109401722.
  Oxaloacetate <=> L-Aspartate. L-Aspartate + 2-Oxoglutarate <=> Oxaloacetate + L-Glutamate (R00355, EC 2.6.1.1). Catalysed by aspartate aminotransferase, cytoplasmic: Got1 (109423544); aspartate aminotransferase, mitochondrial: 109409315, Got2 (109419113).
  Pyruvate <=> L-Alanine. L-Alanine + 2-Oxoglutarate <=> Pyruvate + L-Glutamate (R00258, EC 2.6.1.2). Catalysed by alanine transaminase: 109409457, 109415318, 115256851.
  Acetate => Acetyl-CoA. ATP + Acetate + CoA <=> AMP + Diphosphate + Acetyl-CoA (R00235, EC 6.2.1.1). Catalysed by acetyl-CoA synthetase: 109399412, AcCoAS (109400737).
  Glycerone => Glycerone phosphate. ATP + Glycerone <=> ADP + Glycerone phosphate (R01011, EC 2.7.1.29). Catalysed by triose/dihydroxyacetone kinase / FAD-AMP lyase (cyclizing): 109409004, 109412500, 109621976, 115257995, 115264944.
  (S)-Malate <=> Pyruvate + CO2. (S)-Malate + NADP+ <=> Pyruvate + CO2 + NADPH + H+ (R00216, EC 1.1.1.40). Catalysed by malate dehydrogenase (oxaloacetate-decarboxylating)(NADP+): Men (109400911), 109422818, 109424782, 109424811, 115260616.
  D-Ribose 5-phosphate <=> 5-Phospho-alpha-D-ribose 1-diphosphate. ATP + D-Ribose 5-phosphate <=> AMP + 5-Phospho-alpha-D-ribose 1-diphosphate (R01049, EC 2.7.6.1). Catalysed by ribose-phosphate pyrophosphokinase: Prps (109403769), 115268895.
  2-Oxoglutarate <=> L-Glutamate. L-Glutamate + NADP+ + H2O <=> 2-Oxoglutarate + Ammonia + NADPH + H+ (R00248, EC 1.4.1.3). Catalysed by glutamate dehydrogenase (NAD(P)+): 109403864, 109429732, Gdh (109430715), 115253552.
  (S)-Malate <=> Acetyl-CoA + Glyoxylate. (S)-Malate + CoA <=> Acetyl-CoA + H2O + Glyoxylate (R00472, EC 2.3.3.9). Catalysed by malate synthase: 109423732.
  Pyruvate => Acetyl-CoA. Pyruvate + CoA + NAD+ <=> Acetyl-CoA + CO2 + NADH + H+ (R00209, EC 1.2.1.104). Catalysed by pyruvate dehydrogenase E1 component subunit alpha: 109404988, 109412776, 109416150, 115262661; pyruvate dehydrogenase E1 component subunit beta: Pdhb (109402150); dihydrolipoyl dehydrogenase: 109426525; pyruvate dehydrogenase E2 component (dihydrolipoyllysine-residue acetyltransferase): muc (109425142).
  Butanoyl-CoA => Crotonoyl-CoA. Butanoyl-CoA + FAD <=> FADH2 + Crotonoyl-CoA (R01175, EC 1.3.3.6, 1.3.8.1). Catalysed by acyl-CoA oxidase: 109407753, 109414117, 109418937, 109420686, Acox3, ACOX1, 109431993; butyryl-CoA dehydrogenase: 109402844, 109402853, 109422646, 115271087.
  2-Oxoglutarate => Succinyl-CoA. 2-Oxoglutarate + CoA + NAD+ <=> Succinyl-CoA + CO2 + NADH + H+ (R08549, EC 1.2.1.105). Catalysed by 2-oxoglutarate dehydrogenase E1 component: 109426592; dihydrolipoyl dehydrogenase: 109426525; 2-oxoglutarate dehydrogenase E2 component (dihydrolipoamide succinyltransferase): 109398975, 109425537.
  alpha-D-Glucose 6-phosphate <=> beta-D-Fructose 6-phosphate (R02740, EC 5.3.1.9). Catalysed by glucose-6-phosphate isomerase: Pgi.
  L-Serine => Ammonia + Pyruvate. L-Serine <=> Pyruvate + Ammonia (R00220, EC 4.3.1.19). Catalysed by threonine dehydratase: 109426630, 109426656, 115258187, 115258189.
  Formaldehyde => Formate. S-Formylglutathione + H2O <=> Formate + Glutathione (R00527, EC 3.1.2.12). Catalysed by S-formylglutathione hydrolase: 109410375.
  Formaldehyde => Formate. S-(Hydroxymethyl)glutathione + NAD+ <=> S-Formylglutathione + NADH + H+ (R06983, EC 1.1.1.284). Catalysed by S-(hydroxymethyl)glutathione dehydrogenase / alcohol dehydrogenase: Fdh (109405647), 109405691, 109405911.
  D-Glucono-1,5-lactone => D-Gluconic acid. D-Glucono-1,5-lactone + H2O <=> D-Gluconic acid (R01519, EC 3.1.1.17). Catalysed by gluconolactonase: 109401438, 109404664, 109410397, 109417375, 109417381.

Modules complete in this genome
  Serine biosynthesis, glycerate-3P => serine (M00020)
  Citrate cycle, first carbon oxidation, oxaloacetate => 2-oxoglutarate (M00010)
  Citrate cycle, second carbon oxidation, 2-oxoglutarate => oxaloacetate (M00011)
  Glycolysis, core module involving three-carbon compounds (M00002)
  Pentose phosphate pathway (Pentose phosphate cycle) (M00004)
  PRPP biosynthesis, ribose-5P => PRPP (M00005)
  Pentose phosphate pathway, oxidative phase, glucose-6P => ribulose-5P (M00006)
  Glycolysis (Embden-Meyerhof pathway), glucose => pyruvate (M00001)
  Pentose phosphate pathway, non-oxidative phase, fructose-6P => ribose-5P (M00007)
  Citrate cycle (TCA cycle, Krebs cycle) (M00009)
  Malonate semialdehyde pathway, propanoyl-CoA => acetyl-CoA (M00013)
  Glycine cleavage system (M00621)
  Pyruvate oxidation, pyruvate => acetyl-CoA (M00307)
